C_acetobutylicum (DriesClose/Validation-PaRMMoSaHN): pyruvate fermentation to acetate VIII
Organism: an organism or community that the file does not name
6 reactions and 5 genes.

1. pyruvate:thiamin diphosphate acetaldehydetransferase (decarboxylating) (rxn00011_c0), EC 2.2.1.6, 4.1.3.18
   H+ + Pyruvate + TPP => CO2 + 2-Hydroxyethyl-ThPP  (cytosol)
   Genes: ((BCPNCO_16165 or BCPNCO_18665) and BCPNCO_16195) or BCPNCO_19235

2. rxn00544 (rxn00544_c0), EC 4.1.1.1
   TPP + Acetaldehyde <=> 2-Hydroxyethyl-ThPP  (cytosol)
   Genes: BCPNCO_19235

3. pyruvate carboxy-lyase (acetaldehyde-forming) (rxn00168_c0), EC 4.1.1.1
   H+ + Pyruvate => CO2 + Acetaldehyde  (cytosol)
   Genes: BCPNCO_19235

4. Acetaldehyde:NADP+ oxidoreductase (rxn00507_c0), EC 1.2.1.5
   H2O + NADP + Acetaldehyde => 2 H+ + NADPH + Acetate  (cytosol)
   Genes: BCPNCO_18690

5. 6-Oxohexanoate:NADP oxidoreductase (rxn03455_c0), EC 1.2.1.63
   H2O + NADP + 6-Oxohexanoate <=> 2 H+ + NADPH + Adipate  (cytosol)
   Genes: BCPNCO_18690

6. 4-Methyl-2-oxopentanoate decarboxylase (rxn13209_c0), EC 4.1.1.1
   H+ + 4MOP => CO2 + 3-Methylbutanal  (cytosol)
   Genes: BCPNCO_19235